One subsystem of EMBL GEMs Rikenella microfusus DSM 15922, a genome-scale metabolic model of Rikenella microfusus DSM 15922: 4 reactions and 6 genes.
The model file names no subsystems; reactions are grouped by the subsystem or pathway that their identifiers have in BiGG, VMH, KEGG or MetaCyc, so a group may be only a fragment of its pathway.

1. Fumarate reductase / succinate dehydrogenase (irreversible) (periplasmic, membrane potential dissipating)
   Menaquinone 8 [cytosol] + Succinate [cytosol] + 2 H+ [periplasm] -> Fumarate [cytosol] + 2 H+ [cytosol] + Menaquinol 8 [cytosol]
   Genes: RIKMI_RS0106770 [WP_027290982_1] and RIKMI_RS0106775 [WP_027290983_1] and RIKMI_RS0106780 [WP_027290984_1]

2. Glycerol-3-phosphate dehydrogenase (FAD), EC 1.1.99.5
   FAD + Glycerol 3-phosphate -> Dihydroxyacetone phosphate + FADH2  (cytosol)
   Genes: RIKMI_RS0108825 [WP_027291317_1]

3. Inositol 2-dehydrogenase, EC 1.1.1.18
   Myo-Inositol + NAD+ -> H+ + NADH + 2-Inosose  (cytosol)
   Genes: RIKMI_RS0106135 [WP_037291605_1]

4. Pyruvate,phosphate dikinase., EC 2.7.9.1
   ATP + Phosphate + Pyruvate -> AMP + H+ + Phosphoenolpyruvate + Diphosphate  (cytosol)
   Genes: ppdK [WP_027290337_1]

Subsystem: Central Metabolism